Glycine, serine and threonine metabolism in Borrelia afzelii (strain PKo)
Subsystem of Path2Models BMID000000142808, a genome-scale metabolic model of Borrelia afzelii (strain PKo). It holds 4 reactions and 2 genes.
The model assigns no subsystems; reactions are grouped by the KEGG pathway of their KEGG reaction, so a group may be only a fragment of its pathway. Arrows are two-way because the pipeline did not curate directions.

1. 2-Phospho-D-glycerate 2,3-phosphomutase (MNXR4195_i), EC 5.4.2.1, 5.4.2.4
   3-phospho-D-glycerate <=> 2-phospho-D-glycerate  (intracellular)
   Genes: BafPKo_0682

2. S-aminomethyldihydrolipoylprotein:(6S)-tetrahydrofolate aminomethyltransferase (ammonia-forming) (MNXR55550_i), EC 2.1.2.10
   NH4(+) + dihydrolipoylprotein + (6R)-5,10-methylenetetrahydrofolate <=> (6S)-5,6,7,8-tetrahydrofolate + S(8)-aminomethyldihydrolipoylprotein  (intracellular)
   Genes: BafPKo_0618

3. 5,10-Methylenetetrahydrofolate:glycine hydroxymethyltransferase (MNXR2619_i), EC 2.1.2.1
   (6R)-5,10-methylenetetrahydrofolate + H2O + glycine <=> L-serine + (6S)-5,6,7,8-tetrahydrofolate  (intracellular)
   Genes: BafPKo_0618

4. L-Serine:glyoxylate aminotransferase (MNXR5465_i), EC 2.6.1.45
   L-serine + glyoxylate <=> glycine + 3-hydroxypyruvate  (intracellular)
   Genes: BafPKo_0618